# Starch and sucrose metabolism - Corynebacterium pseudotuberculosis I19
KEGG pathway cpx00500
Organism: Corynebacterium pseudotuberculosis I19 (Prokaryotes > Bacteria > Actinomycetota > Corynebacterium)
Derived from the reference map by orthology, which does not show that the pathway is active here.
Class: Metabolism > Carbohydrate metabolism

Glycogen degradation, glycogen => glucose-6P (module M00855, complete in this genome)
1) Starch => D-Glucose 1-phosphate. Starch + Orthophosphate <=> Amylose + D-Glucose 1-phosphate (R02111, EC 2.4.1.1). Catalysed by glycogen phosphorylase: glgP (CPI19_04720); 4-alpha-glucanotransferase: malQ (CPI19_03780); pullulanase: pulA (CPI19_07985).
2) D-Glucose 1-phosphate <=> D-Glucose 6-phosphate (R08639, EC 5.4.2.2). Catalysed by phosphoglucomutase: CPI19_03000.

Trehalose biosynthesis, D-glucose-1P => trehalose (module M00565, partly present)
1) D-Glucose 1-phosphate => ADP-glucose. ATP + D-Glucose 1-phosphate <=> Diphosphate + ADP-glucose (R00948, EC 2.7.7.27). Catalysed by glucose-1-phosphate adenylyltransferase: glgC (CPI19_07555).
2) ADP-glucose => Amylose. Reaction R02421. No gene is listed for this step.
3) Amylose <=> Starch (R02110, EC 2.4.1.18). Catalysed by 1,4-alpha-glucan branching enzyme: glgB (CPI19_07210).
4) Starch => Maltodextrin. Starch + n H2O <=> (n+1) Maltodextrin (R11261, EC 3.2.1.68). Catalysed by isoamylase: glgX (CPI19_04620).
5) Maltodextrin <=> 1-alpha-D-[(1->4)-alpha-D-Glucosyl](n-1)-alpha-D-glucopyranoside. Reaction R01824. No gene is listed for this step.
6) 1-alpha-D-[(1->4)-alpha-D-Glucosyl](n-1)-alpha-D-glucopyranoside => alpha,alpha-Trehalose. Reaction R11256. No gene is listed for this step.

Further reactions
D-Glucose 1-phosphate => UDP-glucose. UTP + D-Glucose 1-phosphate <=> Diphosphate + UDP-glucose (R00289, EC 2.7.7.9). Catalysed by UTP--glucose-1-phosphate uridylyltransferase: CPI19_08160.
D-Glucose => D-Glucose 6-phosphate. ATP + D-Glucose <=> ADP + D-Glucose 6-phosphate (R00299, EC 2.7.1.2). Catalysed by glucokinase: CPI19_04375, CPI19_10420.
D-Glucose 6-phosphate <=> D-Fructose 6-phosphate (R00771, EC 5.3.1.9). Catalysed by glucose-6-phosphate isomerase: CPI19_08305.
UDP-glucose + D-Glucose 6-phosphate => alpha,alpha'-Trehalose 6-phosphate. UDP-glucose + alpha-D-Glucose 6-phosphate <=> UDP + alpha,alpha'-Trehalose 6-phosphate (R02737, EC 2.4.1.15). Catalysed by trehalose 6-phosphate synthase: CPI19_08885.
alpha,alpha'-Trehalose 6-phosphate => alpha,alpha-Trehalose. alpha,alpha'-Trehalose 6-phosphate + H2O <=> alpha,alpha-Trehalose + Orthophosphate (R02778, EC 3.1.3.12). Catalysed by trehalose 6-phosphate phosphatase: otsB (CPI19_08895).
alpha,alpha-Trehalose => alpha,alpha'-Trehalose 6-phosphate. alpha,alpha-Trehalose + Protein N(pi)-phospho-L-histidine <=> alpha,alpha'-Trehalose 6-phosphate + Protein histidine (R02780, EC 2.7.1.201). Catalysed by sugar PTS system EIIA component: CPI19_00645.
D-Glucose 1-phosphate + ADP-glucose => alpha-Maltose 1-phosphate. ADP-glucose + D-Glucose 1-phosphate <=> ADP + alpha-Maltose 1-phosphate (R11530, EC 2.4.1.342). Catalysed by alpha-maltose-1-phosphate synthase: glgA (CPI19_07560).
alpha-Maltose 1-phosphate => Amylose. alpha-Maltose 1-phosphate + Amylose(n) <=> Orthophosphate + Amylose(n+2) (R09994, EC 2.4.99.16). Catalysed by starch synthase (maltosyl-transferring): CPI19_07205.
Maltose => Maltose 6'-phosphate. Protein N(pi)-phospho-L-histidine + Maltose <=> Protein histidine + Maltose 6'-phosphate (R04111, EC 2.7.1.208). Catalysed by sugar PTS system EIIA component: CPI19_00645.
Maltose => D-Glucose + Amylose. Amylose + n D-Glucose <=> n Maltose (R05196, EC 2.4.1.25). Catalysed by 4-alpha-glucanotransferase: malQ.
Sucrose => D-Glucose + D-Fructose. Sucrose + H2O <=> D-Fructose + D-Glucose (R00801, EC 3.2.1.26). Catalysed by beta-fructofuranosidase: CPI19_07570.
Sucrose 6-phosphate => D-Fructose + D-Glucose 6-phosphate. Sucrose 6-phosphate + H2O <=> D-Fructose + D-Glucose 6-phosphate (R03921, EC 3.2.1.26). Catalysed by beta-fructofuranosidase: CPI19_07570.

Modules complete in this genome
Glycogen degradation, glycogen => glucose-6P (M00855)
